One subsystem of AGORA2 Streptococcus mutans KK21, a genome-scale metabolic model of Streptococcus mutans KK21, version 2.01: 17 reactions and 29 genes.

1. acetate kinase, EC 2.7.2.1
   Acetate + ATP <=> Acetyl phosphate + ADP  (cytosol)
   Genes: WP_002263147.1 or I6L88_RS00060 or D817_RS00850 or D817_RS03850

2. phosphotransacetylase, EC 2.3.1.8
   Acetyl-CoA + phosphate <=> Acetyl phosphate + CoA  (cytosol)
   Genes: WP_002262295.1 or D817_RS05015

3. acetoin dehydrogenase, EC 1.1.1.5
   (R)-Acetoin + NAD+ => Diacetyl + H+ + NADH  (cytosol)
   Genes: D817_RS03745

4. (R)-Acetoin racemase
   (R)-Acetoin <=> (S)-Acetoin  (cytosol)
   Genes: WP_002264901.1 or D817_RS08075

5. alcohol dehydrogenase (glycerol), EC 1.1.1.1
   D-Glyceraldehyde + H+ + NADH <=> Glycerol + NAD+  (cytosol)
   Genes: D817_RS09035 or D817_RS01315

6. S lactate acetaldehyde lyase formate forming
   L-lactate => Acetaldehyde + Formate  (cytosol)
   Genes: D817_RS04655

7. acetaldehyde dehydrogenase (acetylating), EC 1.2.1.10
   Acetaldehyde + CoA + NAD+ <=> Acetyl-CoA + H+ + NADH  (cytosol)
   Genes: D817_RS09035

8. Acetyl-CoA:carbon-dioxide ligase (ADP-forming), EC 6.4.1.2
   Acetyl-CoA + Carboxybiotin-carboxyl-carrier protein => Holocarboxylase (biotin covalent bound to Lys residue of apoC) + Malonyl-CoA  (cytosol)
   Genes: D817_RS01960 and D817_RS01955

9. L-Lactate dehydrogenase, irreversible
   2 Ferricytochrome c + L-lactate => 2 Ferrocytochrome C + 2 H+ + Pyruvate  (cytosol)
   Genes: I6L88_RS03870 or D817_RS04695

10. 2-aceto-2-hydroxybutanoate synthase, EC 2.2.1.6
   2-Oxobutanoate + H+ + Pyruvate => (S)-2-Aceto-2-hydroxybutanoate + CO2  (cytosol)
   Genes: I6L88_RS07820 or WP_002352333.1

11. pyruvate formate lyase, EC 2.3.1.54
   CoA + Pyruvate => Acetyl-CoA + Formate  (cytosol)
   Genes: (D817_RS07855 or D817_RS07450) or (D817_RS07460 or D817_RS02150)

12. L-Lactate dehydrogenase (ubiquinone), EC 1.1.2.3
   L-lactate + Ubiquinone-8 => Pyruvate + Ubiquinol-8  (cytosol)
   Genes: I6L88_RS03870 or D817_RS04695

13. L-Lactate dehydrogenase (menaquinone), EC 1.1.2.3
   L-lactate + Menaquinone 8 => Menaquinol 8 + Pyruvate  (cytosol)
   Genes: D817_RS04695 or I6L88_RS03870

14. phosphoenolpyruvate carboxylase, reversible, EC 4.1.1.31
   H+ + Oxaloacetate + phosphate <=> CO2 + H2O + Phosphoenolpyruvate  (cytosol)
   Genes: WP_002263316.1 or D817_RS06470

15. Pyrophosphate:acetate phosphotransferase
   Acetate + Diphosphate => Acetyl phosphate + phosphate  (cytosol)
   Genes: D817_RS08455 or arcC

16. Hydroxyacylglutathione Hydrolase, EC 3.1.2.6
   H2O + (R)-S-lactoylglutathionate(1-) => Reduced glutathione + H+ + D-lactate  (cytosol)
   Genes: D817_RS03740

17. Lactoylglutathione Lyase, EC 4.4.1.5
   Reduced glutathione + methylglyoxal => (R)-S-lactoylglutathionate(1-)  (cytosol)
   Genes: D817_RS02565 or WP_002262786.1

Subsystem: Pyruvate metabolism